One subsystem of Path2Models BMID000000141486, a genome-scale metabolic model of Methanothermobacter marburgensis (strain DSM 2133 / 14651 / NBRC 100331 / OCM 82 / Marburg): 3 reactions and 1 gene.
The model assigns no subsystems; reactions are grouped by the KEGG pathway of their KEGG reaction, so a group may be only a fragment of its pathway. Arrows are two-way because the pipeline did not curate directions.

- 3-methyl-2-oxobutanoate + L-glutamate <-> L-valine zwitterion + 2-oxoglutarate in the intracellular. L-Valine:2-oxoglutarate aminotransferase (EC 2.6.1.42, 2.6.1.6), encoded by ilvE [MTBMA_c00170].
- 2-oxoglutarate + L-isoleucine zwitterion <-> (S)-3-methyl-2-oxovalerate + L-glutamate in the intracellular. L-Isoleucine:2-oxoglutarate aminotransferase (EC 2.6.1.42, 2.6.1.67), encoded by ilvE [MTBMA_c00170].
- 4-methyl-2-oxopentanoate + L-glutamate <-> L-leucine zwitterion + 2-oxoglutarate in the intracellular. L-Leucine:2-oxoglutarate aminotransferase (EC 2.6.1.42, 2.6.1.6, 2.6.1.67), encoded by ilvE [MTBMA_c00170].

Subsystem: Glucosinolate biosynthesis